No description (dengxiao01/model_contorl), a genome-scale metabolic model of Danio rerio: subsystems with one or two reactions
The model file names no subsystems; reactions are grouped by the subsystem or pathway that their identifiers have in BiGG, VMH, KEGG or MetaCyc, so a group may be only a fragment of its pathway.

Urea cycle/amino group metabolism
1. mnxr100312, EC 2.1.4.1
   glycine + L-arginine <-> guanidinoacetate + L-ornithine  (generic compartment 1)
   Genes: gatm
2. mnxr191109, EC 2.1.1.2
   (S)-S-adenosyl-L-methionine + guanidinoacetate <-> S-adenosyl-L-homocysteine + H(+) + creatine  (generic compartment 1)
   Genes: gamt;zgc:123136

Glyoxylate Metabolism
1. mnxr100328, EC 2.7.1.31
   H(+) + ADP + (2R)-3-phosphoglycerate <-> ATP + (R)-glycerate  (generic compartment 1)
   Genes: glyctk;zgc:153346

Glutathione metabolism
1. mnxr100446, EC 1.11.1.9
   2 glutathione + H2O2 <-> glutathione disulfide + 2 H2O  (generic compartment 1)
   Genes: gpx8;zgc:56280

Nitrogen metabolism
1. mnxr100482, EC 4.2.1.1
   CO2 + H2O <-> H(+) + hydrogencarbonate  (generic compartment 1)
   Genes: cahz;cah-z

Glyoxylate and dicarboxylate metabolism
1. mnxr100692, EC 5.3.1.22
   3-hydroxypyruvate <-> 2-hydroxy-3-oxopropanoate  (generic compartment 1)
   Genes: hyi;zgc:63850
2. mnxr146938, EC 4.1.3.16, 4.1.3.17, 4.1.3.42
   pyruvate + glyoxylate <-> 4-hydroxy-2-oxoglutarate  (generic compartment 1)
   Genes: hoga1 [zgc:77082]

Methylglyoxal Metabolism
1. mnxr101551, EC 4.2.3.3
   methylglyoxal + phosphate <-> dihydroxyacetone phosphate  (generic compartment 1)
   Genes: tpi1a;si:dkey-89b17.2 or tpi1b

Amino Acid Metabolism
1. mnxr102303, EC 1.5.1.2, 1.5.99.8
   NADH + (S)-1-pyrroline-5-carboxylate + 2 H(+) <-> L-proline + NAD(+)  (generic compartment 1)
   Genes: pycr3;pycrl;si:dkey-235d18.3
2. mnxr103352, EC 1.2.1.24, 1.2.1.5, 1.2.1.88, 1.5.1.12
   L-glutamate 5-semialdehyde + NAD(+) + H2O <-> NADH + 2 H(+) + L-glutamate  (generic compartment 1)
   Genes: aldh4a1;zgc:63592

Arachidonic acid metabolism
1. mnxr103699, EC 3.1.1.23
   (5Z,8Z,11Z,14Z)-eicosatetraenoate + H(+) + glycerol <-> 2-(5Z,8Z,11Z,14Z-eicosatetraenoyl)-glycerol + H2O  (generic compartment 1)
   Genes: abhd12;si:ch211-79l10.2;zgc:153367 or abhd2a;abhd2;zgc:55722 or abhd2b;zgc:153750

Transport, chloroplast
1. mnxr104033c1c2
   riboflavin [generic compartment 1] <-> riboflavin [generic compartment 2]
   Genes: slc52a3a;rft2a;si:dkeyp-53e12.7;zgc:136909 or slc52a3b;rft2b;zgc:91890

Sphingolipid metabolism
1. mnxr104451, EC 3.1.4.38
   sphing-4-enine-phosphocholine + H2O <-> sphing-4-enine + H(+) + phosphocholine  (generic compartment 1)
   Genes: enpp6;zgc:103605

ANDROGEN AND ESTROGEN SYNTHESIS AND METABOLISM
1. mnxr104531, EC 1.3.1.-, 1.3.1.22
   H(+) + androst-4-ene-3,17-dione + NADPH <-> NADP(+) + 5alpha-androstan-3,17-dione  (generic compartment 1)
   Genes: srd5a3;si:ch211-278f21.3
2. mnxr146460, EC 1.3.1.22, 1.3.1.3, 1.3.99.5
   testosterone + H(+) + NADPH <-> NADP(+) + 17beta-hydroxy-5alpha-androstan-3-one  (generic compartment 1)
   Genes: srd5a3;si:ch211-278f21.3

Lysine metabolism
1. mnxr104876, EC 1.2.1.3, 1.2.1.47
   NADH + 2 H(+) + 4-(trimethylamino)butanoate <-> NAD(+) + 4-(trimethylamino)butanal + H2O  (generic compartment 1)
   Genes: aldh9a1a;aldh9a1l or aldh9a1b;aldh9a1;si:ch211-284b7.5

Pentose and glucuronate interconversions
1. mnxr105257, EC 1.1.1.179, 1.1.1.359
   D-xylose + NADP(+) <-> D-xylono-1,5-lactone + H(+) + NADPH  (generic compartment 1)
   Genes: dhdh;ch211-203b17.3;zgc:101723
2. mnxr107827, EC 2.7.7.40
   CTP + D-ribitol 5-phosphate + H(+) <-> diphosphate + CDP-L-ribitol  (generic compartment 1)
   Genes: crppa;ispd;zgc:154151

Amino acid metabolism: Alanine, Aspartate and Glutamate metabolism
1. mnxr105306, EC 3.5.1.-, 3.5.1.111, 3.5.1.3
   2-oxoglutaramate + H2O <-> 2-oxoglutarate + NH4(+)  (generic compartment 1)
   Genes: nit2;zgc:109720
2. mnxr106485, EC 3.5.1.-, 3.5.1.3
   2-oxosuccinamate + H2O <-> oxaloacetate + NH4(+)  (generic compartment 1)
   Genes: nit2;zgc:109720

NADH repair
1. mnxr106402, EC 4.2.1.93
   NADH + H(+) + ADP + phosphate <-> (6S)-NADHX + ATP  (generic compartment 1)
   Genes: naxd;zgc:171429
2. mnxr113637, EC 5.1.99.-, 5.1.99.6
   (6S)-NADHX <-> (6R)-NADHX  (generic compartment 1)
   Genes: naxe;aibp;apoa1bp;si:dkeyp-84f11.6;zgc:92263

Sulfur metabolism
1. mnxr107204, EC 1.8.3.4
   hydrogen sulfide + H(+) + H2O2 + formaldehyde <-> methanethiol + O2 + H2O  (generic compartment 1)
   Genes: selenbp1

Steroid hormone biosynthesis
1. mnxr112467, EC 1.1.1.62
   H(+) + 11beta-hydroxyandrost-4-ene-3,17-dione + NADPH <-> NADP(+) + 11beta,17beta-dihydroxyandrost-4-ene-3-one  (generic compartment 1)
   Genes: hsd17b3
2. mnxr148141, EC 1.1.1.51, 1.1.1.62, 1.1.1.64
   H(+) + 3beta-hydroxyandrost-5-en-17-one + NADPH <-> NADP(+) + androst-5-en-3beta,17beta-diol  (generic compartment 1)
   Genes: hsd17b3

8-oxo-(d)GTP detoxification II
1. mnxr113277, EC 3.6.1.55, 3.6.1.58
   H(+) + 8-oxo-dGMP + phosphate <-> 8-oxo-dGDP + H2O  (generic compartment 1)
   Genes: nudt18;zgc:110174

NADPH repair (prokaryotes)
1. mnxr113638, EC 5.1.99.-, 5.1.99.6
   (6S)-NADPHX <-> (6R)-NADPHX  (generic compartment 1)
   Genes: naxe;aibp;apoa1bp;si:dkeyp-84f11.6;zgc:92263

NADPH repair (eukaryotes)
1. mnxr113645, EC 4.2.1.93
   H(+) + ADP + NADPH + phosphate <-> (6S)-NADPHX + ATP  (generic compartment 1)
   Genes: naxd;zgc:171429

Alanine, aspartate and glutamate metabolism
1. mnxr113998, EC 6.3.2.41, 6.3.2.42
   H(+) + ADP + N-acetyl-L-aspartyl-L-glutamate + phosphate <-> N-acetyl-L-aspartate + ATP + L-glutamate  (generic compartment 1)
   Genes: rimklb;fam80b;zgc:92164
2. mnxr113997, EC 6.3.1.17
   citrate + ATP + L-glutamate <-> H(+) + ADP + beta-citrylglutamate + phosphate  (generic compartment 1)
   Genes: rimklb;fam80b;zgc:92164

superpathway of fucose and rhamnose degradation
1. mnxr114080, EC 5.1.3.-, 5.1.3.29
   alpha-L-fucose <-> beta-L-fucose  (generic compartment 1)
   Genes: fuom;si:ch211-217g15.2;zgc:101698

superpathway of glycosphingolipids biosynthesis
1. mnxr115110, EC 2.4.1.149
   UDP + a neolactoside IV(3)-beta-GlcNAc-nLc4Cer(d18:1(4E)) <-> UDP-N-acetyl-alpha-D-glucosamine + a neolactoside nLc4Cer(d18:1(4E))  (generic compartment 1)
   Genes: b3gnt5a;b3gnt5 or b3gnt5b;zgc:101733

thyroid hormone metabolism II (via conjugation and/or degradation)
1. mnxr116414, EC 2.8.2.1, 2.8.2.n2
   adenosine 3',5'-bisphosphate + H(+) + L-thyroxine sulfate <-> 3'-phosphoadenylyl sulfate + L-thyroxine  (generic compartment 1)
   Genes: sult6b1

hydroxylated fatty acid biosynthesis (plants)
1. mnxr118023, EC 2.3.1.-, 2.3.1.199
   (9Z)-octadecenoyl-CoA + malonyl-CoA + H(+) <-> CO2 + CoA + (11Z)-3-oxoicosenoyl-CoA  (generic compartment 1)
   Genes: elovl6

icosapentaenoate biosynthesis V (8-desaturase, lower eukaryotes)
1. mnxr118083, EC 2.3.1.199
   (9Z,12Z,15Z)-octadecatrienoyl-CoA + malonyl-CoA + H(+) <-> CO2 + CoA + (11Z,14Z,17Z)-3-oxoeicosatrienoyl-CoA  (generic compartment 1)
   Genes: elovl6

phospholipid remodeling (phosphatidylethanolamine, yeast)
1. mnxr119094, EC 3.1.1.5
   (9Z)-octadecenoate + H(+) + sn-glycero-3-phosphoethanolamine <-> 1-(9Z-octadecenoyl)-sn-glycero-3-phosphoethanolamine + H2O  (generic compartment 1)
   Genes: abhd12;si:ch211-79l10.2;zgc:153367

phosphatidate biosynthesis (yeast)
1. mnxr151260, EC 2.3.1.15
   (9Z)-octadecenoyl-CoA + sn-glycerol 3-phosphate <-> CoA + 1-(9Z-octadecenoyl)-sn-glycero-3-phosphate  (generic compartment 1)
   Genes: gpat3;agpat9;si:ch211-85e10.5;zgc:91857
2. mnxr119101, EC 2.3.1.51
   (9Z)-octadecenoyl-CoA + 1-(9Z-octadecenoyl)-sn-glycero-3-phosphate <-> CoA + 1,2-di-(9Z-octadecenoyl)-sn-glycero-3-phosphate  (generic compartment 1)
   Genes: gpat3;agpat9;si:ch211-85e10.5;zgc:91857 or lclat1;agpat8;lycat;zgc:77380 or lpcat2;aytl1;zgc:112165

palmitoleate biosynthesis III (cyanobacteria)
1. mnxr119788, EC 2.3.1.51
   hexadecanoyl-CoA + a 1-acyl-sn-glycero-3-phosphate <-> CoA + 1-acyl-2-hexadecanoyl-sn-glycero-3-phosphate  (generic compartment 1)
   Genes: lpcat1;aytl2;si:dkey-261i16.4;zgc:158232

sciadonate biosynthesis
1. mnxr119842, EC 2.3.1.199
   malonyl-CoA + H(+) + (9Z,12Z)-octadecadienoyl-CoA <-> CO2 + (11Z,14Z)-3-oxoicosa-11,14-dienoyl-CoA + CoA  (generic compartment 1)
   Genes: elovl6

unsaturated, even numbered fatty acid beta-oxidation
1. mnxr122057, EC 5.3.3.8
   a 4-saturated (2E)-enoyl-CoA <-> a (3E)-enoyl-CoA  (generic compartment 1)
   Genes: ehhadh;echd;si:dkeyp-30d5.2;zgc:77526

Methionine and cysteine metabolism
1. mnxr126089, EC 3.1.3.77
   5-methylsulfanyl-2,3-dioxopentyl phosphate + H2O <-> 1,2-dihydroxy-5-(methylsulfanyl)pent-1-en-3-one + phosphate  (generic compartment 1)
   Genes: enoph1;masa;zgc:91991
2. mnxr95227, EC 1.13.11.54
   2 H(+) + 4-methylsulfanyl-2-oxobutanoate + formate <-> 1,2-dihydroxy-5-(methylsulfanyl)pent-1-en-3-one + O2  (generic compartment 1)
   Genes: adi1;mtcbp1;zgc:73201

Terpenoid backbone biosynthesis
1. mnxr145225, EC 4.1.3.4
   (3S)-hydroxy-3-methylglutaryl-CoA <-> acetyl-CoA + acetoacetate  (generic compartment 1)
   Genes: hmgcll1;zgc:172206

Oxidative Phosphorylation
1. mnxr145285, EC 3.1.3.1, 3.1.3.2, 3.6.1.1, 3.6.2.1
   diphosphate + H2O <-> H(+) + 2 phosphate  (generic compartment 1)
   Genes: lhpp;zgc:165670

Fructose and mannose metabolism
1. mnxr145509, EC 2.7.7.13
   GTP + alpha-D-mannose 1-phosphate + H(+) <-> GDP-alpha-D-mannose + diphosphate  (generic compartment 1)
   Genes: gmppaa;zgc:91853 or gmppab;zgc:66135 or gmppb;zgc:92026
2. mnxr147048, EC 3.1.3.46
   beta-D-fructose 6-phosphate + phosphate <-> beta-D-fructose 2,6-bisphosphate + H2O  (generic compartment 1)
   Genes: tigara;zgc:136900 or tigarb;si:ch211-240j22.3;zgc:56074

Selenoamino acid metabolism
1. mnxr146403, EC 2.7.9.3
   selenophosphate + 2 H(+) + AMP + phosphate <-> ATP + hydrogenselenide + H2O  (generic compartment 1)
   Genes: sephs1;si:ch211-220f12.5 or sephs3;sephs2;sps2;zgc:92096

Purine catabolism
1. mnxr146721, EC 1.7.3.3
   urate + O2 + H2O <-> (S)-5-hydroxyisourate + H2O2  (generic compartment 1)
   Genes: uox

Cholesterol metabolism
1. mnxr147315, EC 1.3.1.21
   H(+) + 7-dehydrocholesterol + NADPH <-> NADP(+) + cholesterol  (generic compartment 1)
   Genes: dhcr7
2. mnxr97383, EC 1.3.1.21
   H(+) + NADPH + 7-dehydrodesmosterol <-> NADP(+) + desmosterol  (generic compartment 1)
   Genes: dhcr7

Pentose phosphate pathway
1. mnxr147357, EC 3.1.1.17
   H(+) + D-gluconate <-> D-glucono-1,5-lactone + H2O  (generic compartment 1)
   Genes: rgn;zgc:92078

oleate beta-oxidation (thioesterase-dependent, yeast)
1. mnxr151361, EC 5.3.3.8
   (2E,5Z)-tetradecadienoyl-CoA <-> (3E,5Z)-tetradecadienoyl-CoA  (generic compartment 1)
   Genes: ehhadh;echd;si:dkeyp-30d5.2;zgc:77526

Biomass and maintenance functions
1. mnxr153054, EC 2.3.1.193, 2.7.1.1, 2.7.1.2, 2.7.11.24, 3.1.3.1, 3.1.3.2, 3.1.3.29, 3.4.21.53, 3.6.1.-, 3.6.1.15, 3.6.1.3, 3.6.1.5, 3.6.1.8, 3.6.2.1, 3.6.3.1, 3.6.3.10, 3.6.3.11, 3.6.3.12, 3.6.3.14, 3.6.3.15, 3.6.3.16, 3.6.3.17, 3.6.3.18, 3.6.3.19, 3.6.3.2, 3.6.3.20, 3.6.3.21, 3.6.3.22, 3.6.3.23, 3.6.3.24, 3.6.3.25, 3.6.3.26, 3.6.3.27, 3.6.3.28, 3.6.3.29, 3.6.3.3, 3.6.3.30, 3.6.3.31, 3.6.3.32, 3.6.3.33, 3.6.3.34, 3.6.3.35, 3.6.3.36, 3.6.3.37, 3.6.3.38, 3.6.3.39, 3.6.3.4, 3.6.3.40, 3.6.3.41, 3.6.3.42, 3.6.3.43, 3.6.3.44, 3.6.3.46, 3.6.3.47, 3.6.3.48, 3.6.3.49, 3.6.3.5, 3.6.3.50, 3.6.3.51, 3.6.3.52, 3.6.3.53, 3.6.3.54, 3.6.3.55, 3.6.3.6, 3.6.3.7, 3.6.3.8, 3.6.3.9, 3.6.4.1, 3.6.4.10, 3.6.4.11, 3.6.4.12, 3.6.4.13, 3.6.4.2, 3.6.4.3, 3.6.4.4, 3.6.4.5, 3.6.4.6, 3.6.4.7, 3.6.4.8, 3.6.4.9, 5.6.1.1, 5.6.1.7, 5.6.1.8, 7.1.2.1, 7.1.2.2, 7.6.2.1, 7.6.2.2
   H(+) + ADP + phosphate <-> ATP + H2O  (generic compartment 1)
   Genes: ascc3 or chd1l;zgc:56084 or chd8;si:ch211-10e2.6;wu:fi45h08 or ddx11;zgc:92172 or ddx20 or ddx46 or ddx51 or ddx55 or ercc6l;si:ch211-278b8.3 or ercc3 or eif4a3;ddx48 or mov10b.1;si:dkeyp-38g6.2 or mov10b.2;si:dkeyp-38g6.3 or mcm9 or pif1;zgc:56161 or rad54l or rtel1 or ruvbl1 or ruvbl2 or smarcad1a;smarcad1;si:ch211-247l22.2;zgc:113183 or smarcad1b;si:dkey-76p7.6 or supv3l1 or tdrd9;si:dkey-15f17.9 or vcp;cdc48;si:ch211-113n10.2

Sterol Biosynthesis
1. mnxr153392, EC 4.1.1.33
   CO2 + ADP + isopentenyl diphosphate + phosphate <-> ATP + (R)-5-diphosphomevalonate  (generic compartment 1)
   Genes: mvd;mvda;zgc:100824

Methane metabolism
1. mnxr153519, EC 4.1.2.13, 4.1.2.40
   beta-D-fructose 1,6-bisphosphate <-> D-glyceraldehyde 3-phosphate + dihydroxyacetone phosphate  (generic compartment 1)
   Genes: aldoca;aldocl;zebrin;II;zgc:112357 or aldocb;aldoc or aldob

superpathway of phospholipid biosynthesis II (plants)
1. mnxr167872, EC 2.7.8.29
   ethanolamine + 1-octadecanoyl-2-(9Z-octadecenoyl)-sn-glycero-3-phospho-L-serine <-> 1-octadecanoyl-2-(9Z)-octadecenoyl-sn-glycero-3-phosphoethanolamine + L-serine  (generic compartment 1)
   Genes: ptdss2;si:ch1073-158c2;si:ch1073-279O1
2. mnxr168011, EC 2.7.8.29
   ethanolamine + 1-hexadecanoyl-2-(9Z-octadecenoyl)-sn-glycero-3-phospho-L-serine <-> 1-hexadecanoyl-2-(9Z-octadecenoyl)-sn-glycero-3-phosphoethanolamine + L-serine  (generic compartment 1)
   Genes: ptdss2;si:ch1073-158c2;si:ch1073-279O1

Metabolism of other amino acids: Glutathione metabolism
1. mnxr169084, EC 4.3.2.7
   glutathione <-> L-cysteinylglycine + 5-oxo-L-proline  (generic compartment 1)
   Genes: chac1 or chac2;zgc:110055

11-oxyandrogens biosynthesis
1. mnxr170071, EC 1.1.1.64
   17beta-hydroxyandrost-4-ene-3,11-dione + NADP(+) <-> H(+) + androst-4-ene-3,11,17-trione + NADPH  (generic compartment 1)
   Genes: hsd17b3

NAD Metabolism
1. mnxr188485, EC 3.2.2.5, 3.2.2.6
   ADP-D-ribose 2'-phosphate + H(+) + nicotinamide <-> NADP(+) + H2O  (generic compartment 1)
   Genes: sarm1
2. mnxr188513, EC 2.7.7.1, 2.7.7.18
   deamido-NAD(+) + diphosphate <-> nicotinate beta-D-ribonucleotide + H(+) + ATP  (generic compartment 1)
   Genes: nmnat2;si:dkey-161l11.3

Transport, Peroxisomal
1. mnxr188569c1c2
   (9Z)-octadecenoyl-CoA [generic compartment 1] <-> (9Z)-octadecenoyl-CoA [generic compartment 2]
   Genes: abcd1;si:ch211-169p10

Intracellular demand
1. mnxr188852c1c2
   sphinganine 1-phosphate [generic compartment 1] <-> sphinganine 1-phosphate [generic compartment 2]
   Genes: spns2;toh
2. mnxr188854c1c2
   sphing-4-enine 1-phosphate [generic compartment 1] <-> sphing-4-enine 1-phosphate [generic compartment 2]
   Genes: spns2;toh

VITAMIN A METABOLISM
1. mnxr189844, EC 1.1.1.-, 1.1.1.300
   all-trans-retinol + NADP(+) <-> all-trans-retinal + H(+) + NADPH  (generic compartment 1)
   Genes: rdh10a;zgc:158459 or rdh10b;rdh10;si:ch211-193n21.3

Aminosugar metabolism
1. mnxr189894, EC 4.1.1.35
   UDP-alpha-D-xylose + CO2 <-> UDP-alpha-D-glucuronate + H(+)  (generic compartment 1)
   Genes: uxs1;zgc:91980

Glycerolipid metabolism
1. mnxr190046, EC 2.3.1.15
   hexadecanoyl-CoA + sn-glycerol 3-phosphate <-> CoA + 1-hexadecanoyl-sn-glycero-3-phosphate  (generic compartment 1)
   Genes: gpat3;agpat9;si:ch211-85e10.5;zgc:91857

Lysine degradation
1. mnxr190068, EC 2.7.1.81
   GDP + (5R)-5-phosphooxy-L-lysine + H(+) <-> GTP + (5R)-5-hydroxy-L-lysine  (generic compartment 1)
   Genes: hykk;agphd1;zgc:171550

Biosynthesis of unsaturated fatty acids
1. mnxr190458, EC 2.3.1.-, 2.3.1.199
   3-oxooctadecanoyl-CoA + CO2 + CoA <-> malonyl-CoA + hexadecanoyl-CoA + H(+)  (generic compartment 1)
   Genes: elovl6

Propanoate metabolism
1. mnxr190484, EC 6.2.1.16
   acetoacetyl-CoA + diphosphate + AMP <-> ATP + CoA + acetoacetate  (generic compartment 1)
   Genes: aacs;si:dkey-215k6.2;zgc:56105

Valine, leucine, and isoleucine metabolism
1. mnxr190496, EC 2.3.1.16, 2.3.1.9
   acetyl-CoA + propanoyl-CoA <-> 2-methyl-3-oxobutanoyl-CoA + CoA  (generic compartment 1)
   Genes: acat1

Glycine, serine and threonine metabolism
1. mnxr190650, EC 2.3.1.37
   succinyl-CoA + H(+) + glycine <-> CO2 + 5-aminolevulinate + CoA  (generic compartment 1)
   Genes: alas2;alas-e
2. mnxr96250, EC 2.1.1.5
   L-homocysteine + glycine betaine <-> N,N-dimethylglycine + L-methionine  (generic compartment 1)
   Genes: bhmt;wu:fb53h01;zgc:123027

Fatty Acid Metabolism
1. mnxr190742
   4,8-dimethylnonanoyl-CoA + (R)-carnitine <-> CoA + O-4,8-dimethylnonanoyl-(R)-carnitine  (generic compartment 1)
   Genes: cpt2;si:ch211-216k22.1;zgc:101627

Citric Acid Cycle
1. mnxr190844, EC 2.3.3.1, 2.3.3.14, 2.3.3.16, 2.3.3.3, 4.1.3.7
   acetyl-CoA + oxaloacetate + H2O <-> citrate + H(+) + CoA  (generic compartment 1)
   Genes: cs;zgc:55507
2. mnxr99705, EC 4.2.1.2
   (S)-malate <-> fumarate + H2O  (generic compartment 1)
   Genes: fh;zgc:66253

Fatty acid activation
1. mnxr191037, EC 6.2.1.1, 6.2.1.3
   octanoyl-CoA + diphosphate + AMP <-> ATP + CoA + octanoate  (generic compartment 1)
   Genes: acsf2;zgc:152887

ROS Detoxification
1. mnxr191196, EC 1.15.1.1
   2 superoxide + 2 H(+) <-> H2O2 + O2  (generic compartment 1)
   Genes: sod1;cuzn
2. mnxr96455, EC 1.11.1.21, 1.11.1.6, 1.14.18.1
   2 H2O2 <-> O2 + 2 H2O  (generic compartment 1)
   Genes: cat

phospholipid remodeling (phosphatidylcholine, yeast)
1. mnxr191585, EC 2.3.1.23
   hexadecanoyl-CoA + 1-hexadecanoyl-sn-glycero-3-phosphocholine <-> 1,2-dihexadecanoyl-sn-glycero-3-phosphocholine + CoA  (generic compartment 1)
   Genes: lpcat1;aytl2;si:dkey-261i16.4;zgc:158232

Alanine and aspartate metabolism;Glycine, serine and threonine metabolism
1. mnxr192556, EC 2.6.1.1, 2.6.1.19, 2.6.1.42, 2.6.1.5, 2.6.1.57
   L-aspartate + 2-oxoglutarate <-> oxaloacetate + L-glutamate  (generic compartment 1)
   Genes: got2a;got2;zgc:66329

Riboflavin metabolism
1. mnxr192639, EC 2.7.7.2
   FMN + H(+) + ATP <-> FAD + diphosphate  (generic compartment 1)
   Genes: flad1;zgc:91843

Retinol metabolism
1. mnxr195415, EC 2.3.1.76
   all-trans-retinol + hexadecanoyl-CoA <-> all-trans-retinyl hexadecanoate + CoA  (generic compartment 1)
   Genes: dgat2;zgc:113394

Tyrosine metabolism
1. mnxr94843, EC 1.13.11.27
   CO2 + homogentisate <-> 3-(4-hydroxyphenyl)pyruvate + O2  (generic compartment 1)
   Genes: hpd;zgc:56326

Nicotinate and nicotinamide metabolism
1. mnxr95841, EC 2.7.7.1, 2.7.7.18
   diphosphate + NAD(+) <-> H(+) + beta-nicotinamide D-ribonucleotide + ATP  (generic compartment 1)
   Genes: nmnat2;si:dkey-161l11.3

Butanoate metabolism
1. mnxr96232, EC 1.1.1.30
   NADH + H(+) + acetoacetate <-> (R)-3-hydroxybutanoate + NAD(+)  (generic compartment 1)
   Genes: bdh2;si:dkey-162b23.2;zgc:110323

Bile Acid Biosynthesis
1. mnxr96660
   H(+) + cholesterol + O2 + NADPH <-> NADP(+) + 25-hydroxycholesterol + H2O  (generic compartment 1)
   Genes: ch25h;zgc:101688

Cysteine Metabolism
1. mnxr96993, EC 1.13.11.20
   3-sulfino-L-alanine + H(+) <-> O2 + L-cysteine  (generic compartment 1)
   Genes: cdo1

Pyrimidine catabolism
1. mnxr97814, EC 1.3.1.2
   uracil + H(+) + NADPH <-> 5,6-dihydrouracil + NADP(+)  (generic compartment 1)
   Genes: dpyd;zgc:77205